A KEGG organism pathway
Organism: Flavobacteriaceae bacterium UJ101 (Prokaryotes > Bacteria > Bacteroidota > unclassified Flavobacteriaceae)
Projected from a reference pathway through KEGG orthologs, so not all of it need apply to this organism.

Interactions and regulation (reference wiring, genes placed by orthology)
* MMAB|pduO activates Cob(II)alamin by binding.

Genes
* MMAB|pduO (UJ101_00219): cob(I)yrinic acid a,c-diamide adenosyltransferase [K00798; EC 2.5.1.17]
* metH|MTR (UJ101_00792): methionine synthase [K00548; EC 2.1.1.13]
* UJ101_00793: methionine synthase [K00548; EC 2.1.1.13]

Name of this pathway: Cobalamin transport and metabolism - Flavobacteriaceae bacterium UJ101
KEGG pathway fbu04980
Class: Organismal Systems > Digestive system
